Streptomycin biosynthesis in an organism or community that the file does not name
Subsystem of Model Exported from COBRA Toolbox (jensenlab/BacterAI), a genome-scale metabolic model of an organism or community that the file does not name. It holds 5 reactions and 5 genes.
The model file names no subsystems; reactions are grouped by the subsystem or pathway that their identifiers have in BiGG, VMH, KEGG or MetaCyc, so a group may be only a fragment of its pathway.

- ATP + D-Glucose => ADP + H+ + D-glucose-6-phosphate in the cytosol. ATP:D-glucose 6-phosphotransferase (EC 2.7.1.2), encoded by DK181_RS08055.
- Glucose-1-phosphate + TTP <=> PPi + dTDPglucose in the cytosol. dTTP:alpha-D-glucose-1-phosphate thymidylyltransferase (EC 2.7.7.24), encoded by DK181_RS06760.
- dTDPglucose => H2O + dTDP-4-oxo-6-deoxy-D-glucose in the cytosol. dTDPglucose 4,6-hydro-lyase (EC 4.2.1.46), encoded by DK181_RS06750.
- dTDP-4-oxo-6-deoxy-D-glucose => dTDP-4-oxo-L-rhamnose in the cytosol. dTDP-4-dehydro-6-deoxy-D-glucose 3,5-epimerase (EC 5.1.3.13), encoded by DK181_RS06755.
- NADPH + H+ + dTDP-4-oxo-L-rhamnose => NADP + dTDP-rhamnose in the cytosol. dTDP-6-deoxy-L-mannose:NADP+ 4-oxidoreductase (EC 1.1.1.133), encoded by DK181_RS03675.